BiGGr 562_60261: Glycine and Serine Metabolism
Organism: Escherichia coli (genome 562.60261)
19 reactions and 21 genes.
The model file names no subsystems; reactions are grouped by the subsystem or pathway that their identifiers have in BiGG, VMH, KEGG or MetaCyc, so a group may be only a fragment of its pathway.

- NAD(1-) + L-threonine zwitterion -> L-2-amino-3-oxobutanoic acid + hydron + NADH(2-) in the cytosol. L-threonine dehydrogenase (EC 1.1.1.103), encoded by GGGBLJAH_04211 or GGGBLJAH_04178.
- acetyl-CoA(4-) + glycine <-> L-2-amino-3-oxobutanoic acid + coenzyme A(4-) in the cytosol. glycine C-acetyltransferase (EC 2.3.1.29, 2.3.1.37), encoded by GGGBLJAH_03572.
- NAD(1-) + (S)-2-hydroxyglutarate(2-) <-> 2-oxoglutarate(2-) + hydron + NADH(2-) in the cytosol. (S)-alpha-hydroxyglutarate dehydrogenase (EC 1.1.1.272, 1.1.1.399, 1.1.1.), encoded by GGGBLJAH_03433.
- NAD(1-) + (R)-2-hydroxyglutarate(2-) <-> 2-oxoglutarate(2-) + hydron + NADH(2-) in the cytosol. (R)-alpha-hydroxyglutarate dehydrogenase, encoded by GGGBLJAH_03433.
- NADP(3-) + L-serine <-> L-3-oxoalanine zwitterion + hydron + NADPH(4-) in the cytosol. L-serine dehydrogenase (EC 1.1.1.276), encoded by GGGBLJAH_02063.
- NADP(3-) + D-serine <-> L-3-oxoalanine zwitterion + hydron + NADPH(4-) in the cytosol. D-serine dehydrogenase, encoded by GGGBLJAH_02063.
- ATP(4-) + D-glycerate -> 2-phosphonato-D-glycerate(3-) + ADP(3-) + hydron in the cytosol. glycerate kinase (EC 2.7.1.165, 2.7.1.31), encoded by GGGBLJAH_03710.
- H2O + O-phosphonato-L-serine(2-) -> phosphate + L-serine in the periplasm. phospho-L-serine phosphatase (periplasmic) (EC 3.1.3.3), encoded by GGGBLJAH_00178 or GGGBLJAH_00920.
- H2O + dioxygen + sarcosine -> formaldehyde + glycine + hydrogen peroxide in the cytosol. sarcosine oxidase (EC 1.5.3.1), encoded by GGGBLJAH_01627.
- L-serine + (6S)-5,6,7,8-tetrahydrofolate(2-) <-> glycine + H2O + (6R)-5,10-methylenetetrahydrofolate(2-) in the cytosol. glycine hydroxymethyltransferase, reversible (EC 2.1.2.1), encoded by GGGBLJAH_03069.
- 4-hydroxy-L-threonine <-> (Z)-1,2-ethenediol + glycine in the cytosol. 4-hydroxy-L-threonine aldolase, encoded by GGGBLJAH_01454.
- 3-(1H-indol-3-yl)-2-(methylamino)propanoic acid + H2O + dioxygen -> formaldehyde + hydrogen peroxide + L-tryptophan zwitterion in the cytosol. N-methyltryptophan oxidase (EC 1.5.3.2), encoded by GGGBLJAH_01627.
- 3-phosphonato-D-glycerate(3-) + NAD(1-) -> 3-phosphonatooxypyruvate(3-) + hydron + NADH(2-) in the cytosol. phosphoglycerate dehydrogenase (EC 1.1.1.95), encoded by GGGBLJAH_03433.
- 3-phosphonatooxypyruvate(3-) + L-glutamate(1-) -> 2-oxoglutarate(2-) + O-phosphonato-L-serine(2-) in the cytosol. phosphoserine transaminase (EC 2.6.1.52), encoded by GGGBLJAH_01489.
- H2O + O-phosphonato-L-serine(2-) -> phosphate + L-serine in the cytosol. phosphoserine phosphatase (L-serine) (EC 3.1.3.3), encoded by GGGBLJAH_00501.
- L-serine -> ammonium + pyruvate in the cytosol. L-serine deaminase (EC 4.3.1.15, 4.3.1.17, 4.3.1.19), encoded by GGGBLJAH_03700 or GGGBLJAH_02368 or GGGBLJAH_03281 or GGGBLJAH_04313 or GGGBLJAH_03705.
- D-serine -> ammonium + pyruvate in the cytosol. D-serine deaminase (EC 4.3.1.18), encoded by GGGBLJAH_02897.
- dioxygen + (S)-2-hydroxyglutarate(2-) -> 2-oxoglutarate(2-) + hydrogen peroxide in the cytosol. S-2-hydroxyglutarate oxidase, encoded by GGGBLJAH_03144.
- 4-hydroxy-L-threonine + ATP(4-) -> ADP(3-) + hydron + 4-(phosphonatooxy)-L-threonine(2-) in the cytosol. 4-Hydroxy-L-threonine kinase (EC 2.7.1), encoded by GGGBLJAH_00525.